guanosine ribonucleotides de novo biosynthesis in an organism or community that the file does not name
Subsystem of Core_model_1_0_0_alpha (Subasree514/Flux_Simulations), a genome-scale metabolic model of an organism or community that the file does not name. It holds 7 reactions.

reaction | equation | compartment | EC | gene rule | PMID
GDPKIN_RXN_c: GDPKIN-RXN:NIL | ATP + GDP ⇌ GTP + ADP | cytoplasm | 2.7.4.6 | - | -
GDPKIN_RXN_m: GDPKIN-RXN:NIL | ATP + GDP ⇌ ADP + GTP | mitochondrion | 2.7.4.6 | - | -
GDPKIN_RXN_p: GDPKIN-RXN:NIL | GDP + ATP ⇌ GTP + ADP | plastid | 2.7.4.6 | - | -
GUANYL_KIN_RXN_p: GUANYL-KIN-RXN:Guanylate kinase | GMP + ATP → GDP + ADP | plastid | 2.7.4.8 | - | -
IMP_DEHYDROG_RXN_c: IMP-DEHYDROG-RXN:NIL | NAD + H2O + IMP → H+ + NADH + XANTHOSINE-5-PHOSPHATE | cytoplasm | 1.1.1.205 | - | -
GMP_SYN_GLUT_RXN_c: GMP-SYN-GLUT-RXN:GMP synthetase (glutamine-hydrolysing) | L-Glutamine + ATP + XANTHOSINE-5-PHOSPHATE + H2O → 2 H+ + L-Glutamate + PPi + GMP + AMP | cytoplasm | 6.3.5.2 | - | -
GUANYL_KIN_RXN_c: GUANYL-KIN-RXN:Guanylate kinase | ATP + GMP → ADP + GDP | cytoplasm | 2.7.4.8 | - | -